A KEGG organism pathway
Organism: Pseudomonas sp. ML2-2023-6 (Prokaryotes > Bacteria > other Gammaproteobacteria > Pseudomonas)
The steps and any description are KEGG's general ones. This genome's genes are matched to them by orthology.
Only part of this genome's gene assignments is listed here.

Reactions:
- Hydrogen selenide => Selenophosphoric acid. ATP + Hydrogen selenide + H2O <=> AMP + Selenophosphoric acid + Orthophosphate (R03595, EC 2.7.9.3). Catalysed by selenide, water dikinase: selD (V6L79_17445).
- Selenate => Adenylyl selenate. ATP + Selenate <=> Diphosphate + Adenylyl selenate (R04929, EC 2.7.7.4). Catalysed by bifunctional enzyme CysN/CysC: cysN (V6L79_23300); sulfate adenylyltransferase subunit 2: cysD (V6L79_23305).
- L-Selenocystathionine => Selenohomocysteine. L-Selenocystathionine + H2O <=> Selenohomocysteine + Ammonia + Pyruvate (R04941, EC 4.4.1.13). Catalysed by cysteine-S-conjugate beta-lyase: metC (V6L79_13855), metC (V6L79_16075), metC (V6L79_16155).
- Selenohomocysteine => L-Selenomethionine. Selenohomocysteine + 5-Methyltetrahydropteroyltri-L-glutamate <=> L-Selenomethionine + Tetrahydropteroyltri-L-glutamate (R09365, EC 2.1.1.13, 2.1.1.14). Catalysed by 5-methyltetrahydrofolate--homocysteine methyltransferase: metH (V6L79_14480); 5-methyltetrahydropteroyltriglutamate--homocysteine methyltransferase: metE (V6L79_08135).
- L-Selenomethionine => Methaneselenol. L-Selenomethionine + H2O <=> Methaneselenol + Ammonia + 2-Oxobutanoate (R04770, EC 4.4.1.11). Catalysed by methionine-gamma-lyase: V6L79_12600.
- L-Selenomethionine => Selenomethionyl-tRNA(Met). ATP + L-Selenomethionine + tRNA(Met) <=> AMP + Diphosphate + Selenomethionyl-tRNA(Met) (R04773, EC 6.1.1.10). Catalysed by methionyl-tRNA synthetase: metG (V6L79_08335).

This pathway is Selenocompound metabolism - Pseudomonas sp. ML2-2023-6.
KEGG pathway psmz00450
Class: Metabolism > Metabolism of other amino acids
